De Novo Triacylglycerol Biosynthesis TG(a-21:0/14:0/17:0) (SMP0103103, PW104143)

Organism: Mus musculus
Category: Metabolic

Summary:
A triglyceride (TG, triacylglycerol, TAG, or triacylglyceride) is an ester derived from glycerol and three fatty acids. Triglycerides are the main constituents of body fat in humans and other animals, as well as vegetable fat. They are also present in the blood to enable the bidirectional transference of adipose fat and blood glucose from the liver, and are a major component of human skin oils (Wikipedia). De novo biosynthesis of triglycerides is also known as the phosphatidic acid pathway, and it is mainly associated with the liver and adipose tissue. All membrane-localized enzymes are coloured dark green in the image. First, dihydroxyacetone phosphate (or glycerone phosphate) from glycolysis is used by the cytosolic enzyme glycerol-3-phosphate dehydrogenase [NAD(+)] to synthesize sn-glycerol 3-phosphate. Second, the mitochondrial outer membrane enzyme glycerol-3-phosphate acyltransferase esterifies an acyl-group to the sn-1 position of sn-glycerol 3-phosphate to form 1-acyl-sn-glycerol 3-phosphate (lysophosphatidic acid or LPA). The next three steps are localized to the endoplasmic reticulum membrane. The enzyme 1-acyl-sn-glycerol-3-phosphate acyltransferase converts LPA into phosphatidic acid (1,2-diacyl-sn-glycerol 3-phosphate) by esterifying an acyl-group to the sn-2 position of the glycerol backbone. Next, magnesium-dependent phosphatidate phosphatase catalyzes the conversion of phosphatidic acid into diacylglycerol. Last, the enzyme diacylglycerol O-acyltransferase synthesizes triacylglycerol from diacylglycerol and a fatty acyl-CoA.

Reactions and transport:
1. NADH + Dihydroxyacetone phosphate + Hydrogen Ion => NAD + Glycerol 3-phosphate; catalyst: Glycerol-3-phosphate dehydrogenase [NAD(+)], cytoplasmic (Gpd1)
2. Anteisoheneicosanoyl-CoA + Glycerol 3-phosphate => Coenzyme A + LPA(a-21:0/0:0); catalyst: Glycerol-3-phosphate acyltransferase 1, mitochondrial (Gpam)
3. Transport: LPA(a-21:0/0:0) [Mitochondrial Outer Membrane] => LPA(a-21:0/0:0) [Endoplasmic Reticulum Membrane]
4. LPA(a-21:0/0:0) + Tetradecanoyl-CoA => Coenzyme A + PA(a-21:0/14:0); catalyst: 1-acyl-sn-glycerol-3-phosphate acyltransferase beta (Agpat2)
5. Water + PA(a-21:0/14:0) => DG(a-21:0/14:0/0:0) + Phosphate; catalyst: Phosphatidate phosphatase LPIN1 (Lpin1)
6. DG(a-21:0/14:0/0:0) + Heptadecanoyl-CoA => Coenzyme A + TG(a-21:0/14:0/17:0); catalyst: Diacylglycerol O-acyltransferase 1 (Dgat1)

Linked pathways:
Glycolysis via Dihydroxyacetone phosphate

Proteins:
Diacylglycerol O-acyltransferase 1 (Dgat1, Q9Z2A7); Glycerol-3-phosphate acyltransferase 1, mitochondrial (Gpam, Q61586); Phosphatidate phosphatase LPIN1 (Lpin1, Q91ZP3); 1-acyl-sn-glycerol-3-phosphate acyltransferase beta (Agpat2, Q8K3K7); Glycerol-3-phosphate dehydrogenase [NAD(+)], cytoplasmic (Gpd1, P13707)

Metabolites:
Anteisoheneicosanoyl-CoA; Coenzyme A; DG(a-21:0/14:0/0:0); Dihydroxyacetone phosphate; Glycerol 3-phosphate; Heptadecanoyl-CoA; Hydrogen Ion; LPA(a-21:0/0:0); NAD; NADH; PA(a-21:0/14:0); Phosphate; TG(a-21:0/14:0/17:0); Tetradecanoyl-CoA; Water